D-Glutamine and D-glutamate metabolism in Rickettsia prowazekii str. Madrid E
Subsystem of KBase model GCF_000195735.1, a genome-scale metabolic model of Rickettsia prowazekii str. Madrid E. It holds 3 reactions and 2 genes.
The model file names no subsystems; reactions are grouped by the subsystem or pathway that their identifiers have in BiGG, VMH, KEGG or MetaCyc, so a group may be only a fragment of its pathway.

1. UDP-N-acetylmuramate:L-alanine ligase (ADP-forming) (rxn02286_c0), EC 6.3.2.8
   ATP + L-Alanine + UDP-MurNAc → ADP + Phosphate + H+ + UDP-N-acetylmuramoyl-L-alanine  (cytosol)
   Genes: RP247

2. UDP-N-acetylmuramoyl-L-alanine:D-glutamate ligase(ADP-forming) (rxn02008_c0), EC 6.3.2.9
   ATP + D-Glutamate + UDP-N-acetylmuramoyl-L-alanine → ADP + Phosphate + H+ + UDP-N-acetylmuramoyl-L-alanyl-D-glutamate  (cytosol)
   Genes: RP410

3. glutamate racemase (rxn00193_c0), EC 5.1.1.3
   L-Glutamate → D-Glutamate  (cytosol)

Genes: RP247, RP410